Organism: Homo sapiens
Category: Metabolic

Reactions
1. NADH + Dihydroxyacetone phosphate + Hydrogen Ion => NAD + Glycerol 3-phosphate; catalyst: Glycerol-3-phosphate dehydrogenase [NAD(+)], cytoplasmic (GPD1)
2. Linoleoyl-CoA + Glycerol 3-phosphate => Coenzyme A + LPA(18:2(9Z,12Z)/0:0); catalyst: Glycerol-3-phosphate acyltransferase 1, mitochondrial (GPAM)
3. LPA(18:2(9Z,12Z)/0:0) + Dihomo-gamma-Linolenoyl-CoA => Coenzyme A + PA(18:2(9Z,12Z)/20:3(8Z,11Z,14Z)); catalyst: 1-acyl-sn-glycerol-3-phosphate acyltransferase alpha (AGPAT1)
4. Water + PA(18:2(9Z,12Z)/20:3(8Z,11Z,14Z)) => DG(18:2(9Z,12Z)/20:3(8Z,11Z,14Z)/0:0) + Phosphate; catalyst: Phosphatidate phosphatase LPIN1 (LPIN1)
5. Osbondoyl-CoA + DG(18:2(9Z,12Z)/20:3(8Z,11Z,14Z)/0:0) => Coenzyme A + TG(18:2(9Z,12Z)/20:3(8Z,11Z,14Z)/22:5(4Z,7Z,10Z,13Z,16Z)); catalyst: Diacylglycerol O-acyltransferase 1 (DGAT1)

Linked pathways
Glycolysis via Dihydroxyacetone phosphate

Proteins
Glycerol-3-phosphate acyltransferase 1, mitochondrial (GPAM, Q9HCL2); Glycerol-3-phosphate dehydrogenase [NAD(+)], cytoplasmic (GPD1, P21695); 1-acyl-sn-glycerol-3-phosphate acyltransferase alpha (AGPAT1, Q99943); Diacylglycerol O-acyltransferase 1 (DGAT1, O75907); Phosphatidate phosphatase LPIN1 (LPIN1, Q14693)

Metabolites
Coenzyme A; DG(18:2(9Z,12Z)/20:3(8Z,11Z,14Z)/0:0); Dihomo-gamma-Linolenoyl-CoA; Dihydroxyacetone phosphate; Glycerol 3-phosphate; Hydrogen Ion; LPA(18:2(9Z,12Z)/0:0); Linoleoyl-CoA; NAD; NADH; Osbondoyl-CoA; PA(18:2(9Z,12Z)/20:3(8Z,11Z,14Z)); Phosphate; TG(18:2(9Z,12Z)/20:3(8Z,11Z,14Z)/22:5(4Z,7Z,10Z,13Z,16Z)); Water

Description
A triglyceride (TG, triacylglycerol, TAG, or triacylglyceride) is an ester derived from glycerol and three fatty acids. Triglycerides are the main constituents of body fat in humans and other animals, as well as vegetable fat. They are also present in the blood to enable the bidirectional transference of adipose fat and blood glucose from the liver, and are a major component of human skin oils. (Wikipedia) De novo biosynthesis of triglycerides is also known as the phosphatidic acid pathway, and it is mainly associated with the liver and adipose tissue. All membrane-localized enzymes are coloured dark green in the image. First, dihydroxyacetone phosphate (or glycerone phosphate) from glycolysis is used by the cytosolic enzyme glycerol-3-phosphate dehydrogenase [NAD(+)] to synthesize sn-glycerol 3-phosphate. Second, the mitochondrial outer membrane enzyme glycerol-3-phosphate acyltransferase esterifies an acyl-group to the sn-1 position of sn-glycerol 3-phosphate to form 1-acyl-sn-glycerol 3-phosphate (lysophosphatidic acid or LPA). The next three steps are localized to the endoplasmic reticulum membrane. The enzyme 1-acyl-sn-glycerol-3-phosphate acyltransferase converts LPA into phosphatidic acid (1,2-diacyl-sn-glycerol 3-phosphate) by esterifying an acyl-group to the sn-2 position of the glycerol backbone. Next, magnesium-dependent phosphatidate phosphatase catalyzes the conversion of phosphatidic acid into diacylglycerol. Last, the enzyme diacylglycerol O-acyltransferase synthesizes triacylglycerol from diacylglycerol and a fatty acyl-CoA.

References
PMID 18238778, PMID 21873652, PMID 16214399, PMID 8944226, PMID 24549054, PMID 7772607, PMID 14702039, PMID 17974005

Pathway: De Novo Triacylglycerol Biosynthesis TG(18:2(9Z,12Z)/20:3(8Z,11Z,14Z)/22:5(4Z,7Z,10Z,13Z,16Z)) (SMP0033272, PW034174)